Glyoxylate Metabolism in Escherichia coli str. K-12 substr. MG1655
Subsystem of ecoli_cf_base (nlarusstone/cf_fba), a genome-scale metabolic model of Escherichia coli str. K-12 substr. MG1655. It holds 4 reactions and 4 genes.
The model file names no subsystems; reactions are grouped by the subsystem or pathway that their identifiers have in BiGG, VMH, KEGG or MetaCyc, so a group may be only a fragment of its pathway.

- 2 Glyoxylate + H+ → 2-Hydroxy-3-oxopropanoate + CO2 in the cytoplasm. glyoxalate carboligase (EC 4.1.1.47), encoded by gcl [b0507].
- ATP + (R)-Glycerate → 3-Phospho-D-glycerate + ADP + H+ in the cytoplasm. glycerate kinase (EC 2.7.1.31), encoded by glxK [b0514].
- Glyoxylate + H+ + Nicotinamide adenine dinucleotide - reduced → Glycolate + Nicotinamide adenine dinucleotide in the cytoplasm. Glycolate dehydrogenase (NAD) (EC 1.1.1.26, 1.1.1.29, 1.1.1.79), encoded by ghrB [b3553] or ghrA [b1033].
- Glyoxylate + H+ + Nicotinamide adenine dinucleotide phosphate - reduced → Glycolate + Nicotinamide adenine dinucleotide phosphate in the cytoplasm. Glycolate dehydrogenase (NADP) (EC 1.1.1.79), encoded by ghrA [b1033] or ghrB [b3553].